Glyoxylate and dicarboxylate metabolism in Salmonella enterica subsp enterica serovar Enteritidis str 639672 46
Subsystem of AGORA2 Salmonella enterica subsp enterica serovar Enteritidis str 639672 46, a genome-scale metabolic model of Salmonella enterica subsp enterica serovar Enteritidis str 639672 46, version 2.01. It holds 11 reactions and 22 genes.

- Formamide + Water => Formate + Ammonium in the cytosol. formamidase (EC 3.5.1.49), no gene assigned.
- Formate + Nicotinamide adenine dinucleotide => Carbon dioxide + Nicotinamide adenine dinucleotide - reduced in the cytosol. Formate Dehydrogenase (EC 1.2.1.2), encoded by SEEE7246_RS34980 or (SEEE7246_RS0123445 or SEEE7246_RS0123440) or SEEE7246_RS34975 or (SEEE7246_RS26570 or SEEE7246_RS26565) or SEEE7246_RS26580 or SEEE7246_RS26575 or SEEE7246_RS26560.
- Coenzyme A + proton + L-malate <=> Acetyl-CoA + glyoxylate + Water in the cytosol. Glyoxylate synthase, reversible (EC 2.3.3.9), encoded by 910418.3.992_44.peg.
- 2 glyoxylate + proton => 2-Hydroxy-3-oxopropanoate + Carbon dioxide in the cytosol. glyoxalate carboligase (EC 4.1.1.47), encoded by SEEE7246_RS40945.
- 3-hydroxypyruvate <=> 2-Hydroxy-3-oxopropanoate in the cytosol. hydroxypyruvate isomerase (EC 5.3.1.22), encoded by SEEE7246_RS43335 or SEEE7246_RS40940.
- 2-Hydroxy-3-oxopropanoate + proton + Nicotinamide adenine dinucleotide - reduced => D-glycerate + Nicotinamide adenine dinucleotide in the cytosol. tartronate semialdehyde reductase irreversible, encoded by SEEE7246_RS40935 or SEEE7246_RS44390.
- 2-Hydroxy-3-oxopropanoate + proton + Nicotinamide adenine dinucleotide phosphate - reduced <=> D-glycerate + Nicotinamide adenine dinucleotide phosphate in the cytosol. tartronate semialdehyde reductase, NADP (EC 1.1.1.60), encoded by SEEE7246_RS40935 or SEEE7246_RS44390.
- glyoxylate + Water + Nicotinamide adenine dinucleotide => 2 proton + Nicotinamide adenine dinucleotide - reduced + oxalate(2-) in the cytosol. Glyoxylate Oxidase, encoded by SEEE7246_RS44975.
- proton + (S)-lactaldehyde + Nicotinamide adenine dinucleotide - reduced <=> (S)-propane-1,2-diol + Nicotinamide adenine dinucleotide in the cytosol. lacaldehyde reductase (S-propane-1,2-diol forming) (EC 1.1.1.77), encoded by SEEE7246_RS45760.
- 2-phosphonatoglycolate(3-) + Water => glycolate + hydrogenphosphate in the cytosol. Phosphoglycolate Phosphatase (EC 3.1.3.18), encoded by SEEE7246_RS38110.
- L-tartrate => Water + Oxaloacetate in the cytosol. L(+)-tartrate dehydratase (EC 4.2.1.32), encoded by SEEE7246_RS43885 or (SEEE7246_RS45935 or SEEE7246_RS43880 or SEEE7246_RS47310).

Genes: SEEE7246_RS34980, SEEE7246_RS0123445, SEEE7246_RS0123440, SEEE7246_RS34975, SEEE7246_RS26570, SEEE7246_RS26565, SEEE7246_RS26580, SEEE7246_RS26575, SEEE7246_RS26560, SEEE7246_RS40945, SEEE7246_RS44975, 910418.3.992_44.peg, SEEE7246_RS43335, SEEE7246_RS40940, SEEE7246_RS45760, SEEE7246_RS38110, SEEE7246_RS43885, SEEE7246_RS45935, SEEE7246_RS43880, SEEE7246_RS47310, SEEE7246_RS40935, SEEE7246_RS44390